One subsystem of iFF708 (Sophlechim/Modelagem-in-silico-de-plataformas-microbianas-em-escala-gen-mica), a genome-scale metabolic model of Saccharomyces cerevisiae S288C: 18 reactions and 9 genes.

1. 3-methyl-2-oxobutanoate hydroxymethyltransferase, EC 2.1.2.11
   5,10-methylenetetrahydrofolate_C20H23N7O6 + 3-methyl-2-oxobutanoate_C5H8O3 → 2-dehydropantoate_C6H10O4 + tetrahydrofolate_C19H23N7O6  (cytosol)
   Genes: ECM31

2. 2-dehydropantoate 2-reductase, EC 1.1.1.169
   NADPH_C21H30N7O17P3 + 2-dehydropantoate_C6H10O4 → NADP(+)_C21H28N7O17P3 + (R)-pantoate_C6H12O4  (cytosol)
   Genes: PAN5

3. Pantoate--beta-alanine ligase, EC 6.3.2.1
   (R)-pantoate_C6H12O4 + ATP_C10H16N5O13P3 + beta-alanine_C3H7NO2 → diphosphate_H4O7P2 + (R)-pantothenate_C9H17NO5 + AMP_C10H14N5O7P  (cytosol)
   Genes: PAN6

4. Pantothenate kinase, EC 2.7.1.33
   (R)-pantothenate_C9H17NO5 + ATP_C10H16N5O13P3 → (R)-4'-phosphopantothenate_C9H18NO8P + ADP_C10H15N5O10P2  (cytosol)
   Genes: CAB1

5. Dethiobiotin synthetase, EC 6.3.3.3
   7,8-diaminononanoate_C9H20N2O2 + ATP_C10H16N5O13P3 + CO2_CO2 ⇌ dethiobiotin_C10H18N2O3 + phosphate_H3O4P + ADP_C10H15N5O10P2  (cytosol)
   Genes: BIO4

6. Biotin synthase, EC 2.8.1.6
   dethiobiotin_C10H18N2O3 + H2S_H2S + 2 NAD(+)_C21H27N7O14P2 + ATP_C10H16N5O13P3 ⇌ diphosphate_H4O7P2 + 2 NADH_C21H29N7O14P2 + AMP_C10H14N5O7P + biotin_C10H16N2O3S  (cytosol)
   Genes: BIO2

7. Phosphopantothenate-cysteine ligase, EC 6.3.2.5
   CTP_C9H16N3O14P3 + (R)-4'-phosphopantothenate_C9H18NO8P + L-cysteine_C3H7NO2S → N-((R)-4'-phosphopantothenoyl)-L-cysteine_C12H23N2O8PS + diphosphate_H4O7P2 + CMP_C9H14N3O8P  (cytosol)

8. Phosphopantothenate-cysteine decarboxylase, EC 4.1.1.36
   N-((R)-4'-phosphopantothenoyl)-L-cysteine_C12H23N2O8PS → pantetheine 4'-phosphate_C11H23N2O7PS + CO2_CO2  (cytosol)

9. 8-amino-7-oxononanoate synthase, EC 2.3.1.47
   pimeloyl-CoA_C28H46N7O19P3S + L-alanine_C3H7NO2 ⇌ 8-amino-7-oxononanoate_C9H17NO3 + coenzyme A_C21H36N7O16P3S + CO2_CO2  (cytosol)

10. Adenosylmethionine-8-amino-7-oxononanoate aminotransferase, EC 2.6.1.62
   8-amino-7-oxononanoate_C9H17NO3 + S-adenosyl-L-methionine_C15H22N6O5S ⇌ 7,8-diaminononanoate_C9H20N2O2 + S-adenosyl-4-methylthio-2-oxobutanoate_C15H19N5O6S  (cytosol)
   Genes: BIO3

11. Mitochondrial holo-[acyl-carrier-protein] synthase, EC 2.7.8.7
   coenzyme A_C21H36N7O16P3S → adenosine 3',5'-bisphosphate_C10H15N5O10P2 + acyl-carrier protein_HSR  (cytosol)
   Genes: PPT2

12. Phospho-pantethiene adenylyltransferase, EC 2.7.7.3
   pantetheine 4'-phosphate_C11H23N2O7PS + ATP_C10H16N5O13P3 → dephospho-CoA_C21H35N7O13P2S + diphosphate_H4O7P2  (cytosol)

13. Dephosphocoa kinase, EC 2.7.1.24
   dephospho-CoA_C21H35N7O13P2S + ATP_C10H16N5O13P3 → coenzyme A_C21H36N7O16P3S + ADP_C10H15N5O10P2  (cytosol)

14. Hypothetical enzyme
   3 malonyl-CoA_C24H38N7O19P3S → 2 coenzyme A_C21H36N7O16P3S + pimeloyl-CoA_C28H46N7O19P3S + 2 CO2_CO2  (cytosol)

15. Aspartate alpha-decarboxylase, EC 4.1.1.11
   L-aspartate_C4H7NO4 → beta-alanine_C3H7NO2 + CO2_CO2  (cytosol)

16. Phospho-pantethiene adenylyltransferase, EC 2.7.7.3
   pantetheine 4'-phosphate_C11H23N2O7PS + ATP_C10H16N5O13P3 → diphosphate_H4O7P2 + dephospho-CoA_C21H35N7O13P2S  (mitochondrion)

17. Dephosphocoa kinase, EC 2.7.1.24
   ATP_C10H16N5O13P3 + dephospho-CoA_C21H35N7O13P2S → ADP_C10H15N5O10P2 + coenzyme A_C21H36N7O16P3S  (mitochondrion)

18. Ketol-acid reductoisomerase, mitochondrial, EC 1.1.1.86
   2-dehydropantoate_C6H10O4 + NADPH_C21H30N7O17P3 → NADP(+)_C21H28N7O17P3 + (R)-pantoate_C6H12O4  (mitochondrion)
   Genes: ILV5

Genes: ECM31, BIO2, BIO4, BIO3, PPT2, CAB1, PAN5, PAN6, ILV5

Subsystem: Pantothenate and CoA metabolism